Path2Models BMID000000142238: Glyoxylate and dicarboxylate metabolism
Organism: Chlamydia psittaci 08DC60
4 reactions and 3 genes.
The model assigns no subsystems; reactions are grouped by the KEGG pathway of their KEGG reaction, so a group may be only a fragment of its pathway. Arrows are two-way because the pipeline did not curate directions.

1. (S)-malate:NAD+ oxidoreductase, EC 1.1.1.299, 1.1.1.37, 1.1.1.38
   H(+) + NADH(2-) + oxaloacetate ⇌ NAD(+) + (S)-malate  (intracellular)
   Genes: CPS0D_0794
   KEGG R00342

2. glycine synthase, EC 1.4.4.2, 1.8.1.4, 2.1.2.10
   glycine + (6S)-5,6,7,8-tetrahydrofolate + NAD(+) ⇌ NADH(2-) + CO(2) + NH4(+) + (6R)-5,10-methylenetetrahydrofolate  (intracellular)
   Genes: CPS0D_0396
   KEGG R01221

3. 5,10-Methylenetetrahydrofolate:glycine hydroxymethyltransferase, EC 2.1.2.1
   (6R)-5,10-methylenetetrahydrofolate + H2O + glycine ⇌ L-serine + (6S)-5,6,7,8-tetrahydrofolate  (intracellular)
   Genes: CPS0D_0253
   KEGG R00945

4. L-Serine:glyoxylate aminotransferase, EC 2.6.1.45
   L-serine + glyoxylate ⇌ glycine + 3-hydroxypyruvate  (intracellular)
   Genes: CPS0D_0253
   KEGG R00588